Styrene degradation in Klebsiella pneumoniae subsp. pneumoniae 1084
Subsystem of Path2Models BMID000000142141, a genome-scale metabolic model of Klebsiella pneumoniae subsp. pneumoniae 1084. It holds 5 reactions and 4 genes.
The model assigns no subsystems; reactions are grouped by the KEGG pathway of their KEGG reaction, so a group may be only a fragment of its pathway. Arrows are two-way because the pipeline did not curate directions.

1. 4-fumarylacetoacetate fumarylhydrolase (MNXR2339_i), EC 3.7.1.2
   H2O + 4-fumarylacetoacetate(2-) <=> H(+) + acetoacetate + fumarate(2-)  (intracellular)
   Genes: A79E_1138

2. Phenylacetaldehyde:NAD+ oxidoreductase (MNXR652_i), EC 1.2.1.39, 1.2.1.5
   H2O + phenylacetaldehyde + NAD(+) <=> 2 H(+) + NADH(2-) + phenylacetate  (intracellular)
   Genes: A79E_2776

3. 2-phenylacetamide amidohydrolase (MNXR706_i), EC 3.5.1.4
   H(+) + H2O + 2-phenylacetamide <=> H(+) + NH4(+) + phenylacetate  (intracellular)
   Genes: A79E_1673

4. R05551 (MNXR55043_i), EC 3.5.1.4, 3.5.1.49
   H2O + acrylamide <=> acrylate + NH4(+)  (intracellular)
   Genes: A79E_1673

5. R05508 (MNXR16160_i), EC 2.8.3.1
   (S)-lactate + acetyl-CoA(4-) <=> lactoyl-CoA(4-) + acetate  (intracellular)
   Genes: A79E_2526